One subsystem of GCA_002959915.1 (dienerlab/2026_strain_course), a genome-scale metabolic model of an organism or community that the file does not name: 6 reactions and 1 gene.

- ATP + CoA + Acetate => PPi + H+ + AMP + Acetyl-CoA in the cytosol. Acetate:CoA ligase (AMP-forming) (EC 6.2.1.1), no gene assigned.
- ATP + Acetate => PPi + Acetyl adenylate in the cytosol. ATP:acetate adenylyltransferase (EC 6.2.1.1), no gene assigned.
- CoA + Acetyl adenylate => H+ + AMP + Acetyl-CoA in the cytosol. acetyl adenylate:CoA acetyltransferase (EC 6.2.1.1), no gene assigned.
- 2-Oxoglutarate + L-Leucine <=> L-Glutamate + 4MOP in the cytosol. L-Leucine:2-oxoglutarate aminotransferase (EC 2.6.1.42), encoded by PPDE01000008_1_135.
- 2-Oxoglutarate + L-Valine <=> L-Glutamate + 3-Methyl-2-oxobutanoate in the cytosol. L-Valine:2-oxoglutarate aminotransferase (EC 2.6.1.42), encoded by PPDE01000008_1_135.
- 2-Oxoglutarate + L-Isoleucine <=> L-Glutamate + 3MOP in the cytosol. L-Isoleucine:2-oxoglutarate aminotransferase (EC 2.6.1.42), encoded by PPDE01000008_1_135.

Subsystem: L-isoleucine biosynthesis V